Dyella79_base (Unsaif/metabolic_modelling_advancements): Valine, leucine and isoleucine degradation
Organism: an organism or community that the file does not name
4 reactions and 2 genes.
The model file names no subsystems; reactions are grouped by the subsystem or pathway that their identifiers have in BiGG, VMH, KEGG or MetaCyc, so a group may be only a fragment of its pathway.

reaction | equation | compartment | EC | gene rule | PMID
3-hydroxyacyl-CoA dehydratase (3-hydroxyisobutyryl-CoA) (mitochondria) | H2O + 2-Methylprop-2-enoyl-CoA -> (S)-3-Hydroxyisobutyryl-CoA | cytosol | 4.2.1.17 | - | -
2 Methylprop 2 enoyl CoA  2 Methylbut 2 enoyl CoA | H2O + Trans-2-Methylbut-2-enoyl-CoA <-> (S)-3-Hydroxy-2-methylbutyryl-CoA | cytosol | 4.2.1.17 | - | -
3 hydroxyacyl CoA dehydrogenase  2 Methylacetoacetyl CoA | NAD+ + (S)-3-Hydroxy-2-methylbutyryl-CoA <-> H+ + NADH + 2-Methyl-3-acetoacetyl-CoA | cytosol | 1.1.1.35 | WP_026634328.1 | -
2-Methylacetyl-CoA thiolase | CoA + 2-Methyl-3-acetoacetyl-CoA -> Acetyl-CoA + Propanoyl-CoA | cytosol | 2.3.1.9 | WP_026634329.1 | -